180_genome (pavan-kumar-s/community_modelling): L-isoleucine biosynthesis II
Organism: an organism or community that the file does not name
17 reactions and 11 genes.

reaction | equation | compartment | EC | gene rule | PMID
L-Leucine:2-oxoglutarate aminotransferase | 2-Oxoglutarate + L-Leucine <=> L-Glutamate + 4MOP | cytosol | 2.6.1.42 | NODE_1_1031258_1030212 | -
L-Valine:2-oxoglutarate aminotransferase | 2-Oxoglutarate + L-Valine <=> L-Glutamate + 3-Methyl-2-oxobutanoate | cytosol | 2.6.1.42 | NODE_1_1031258_1030212 | -
L-Isoleucine:2-oxoglutarate aminotransferase | 2-Oxoglutarate + L-Isoleucine <=> L-Glutamate + 3MOP | cytosol | 2.6.1.42 | NODE_1_1031258_1030212 | -
2,3-Dihydroxy-3-methylbutanoate hydro-lyase | 2,3-Dihydroxy-isovalerate => H2O + 3-Methyl-2-oxobutanoate | cytosol | 4.2.1.9 | NODE_1_2175182_2173518 or NODE_1_2269763_2271433 or NODE_1_2232440_2234140 | -
(R)-2,3-Dihydroxy-3-methylbutanoate hydro-lyase | (2R)-2,3-dihydroxy-3-methylbutanoate => H2O + 3-Methyl-2-oxobutanoate | cytosol | 4.2.1.9 | NODE_1_2175182_2173518 or NODE_1_2269763_2271433 or NODE_1_2232440_2234140 | -
pyruvate:pyruvate acetaldehydetransferase (decarboxylating) | H+ + 2 Pyruvate => CO2 + ALCTT | cytosol | 2.2.1.6, 4.1.3.18 | NODE_1_1509617_1507902 or NODE_1_549108_547549 | -
2-Acetolactate pyruvate-lyase (carboxylating) | ALCTT + TPP <=> Pyruvate + 2-Hydroxyethyl-ThPP | cytosol | 2.2.1.6, 4.1.3.18 | NODE_1_1509617_1507902 or NODE_1_549108_547549 | -
pyruvate:thiamin diphosphate acetaldehydetransferase (decarboxylating) | H+ + Pyruvate + TPP => CO2 + 2-Hydroxyethyl-ThPP | cytosol | 2.2.1.6, 4.1.3.18 | (NODE_1_1509617_1507902 or NODE_1_549108_547549 or NODE_2_61797_60853) and NODE_2_60617_59652 | -
(S)-2-Aceto-2-hydroxybutanoate pyruvate-lyase (carboxylating) | 2-Hydroxyethyl-ThPP + 2-Oxobutyrate <=> TPP + 2-Aceto-2-hydroxybutanoate | cytosol | 2.2.1.6, 4.1.3.18 | NODE_1_1509617_1507902 or NODE_1_549108_547549 | -
(S)-2-Acetolactate pyruvate-lyase (carboxylating) | TPP + (2S)-2-hydroxy-2-methyl-3-oxobutanoate <=> Pyruvate + 2-Hydroxyethyl-ThPP | cytosol | 2.2.1.6, 4.1.3.18 | NODE_1_1509617_1507902 or NODE_1_549108_547549 | -
rxn05109 | H2O + Pyruvate + Acetyl-CoA => H+ + CoA + D-Citramalate | cytosol | 2.3.1.182 | NODE_1_2039360_2038077 | -
(R)-2-Methylmalate hydro-lyase | D-Citramalate <=> H2O + Citraconate | cytosol | 4.2.1.35 | NODE_1_2120036_2118780 | -
pyruvate:2-oxobutanoate acetaldehydetransferase (decarboxylating) | H+ + Pyruvate + 2-Oxobutyrate => CO2 + 2-Aceto-2-hydroxybutanoate | cytosol | 2.2.1.6, 4.1.3.18 | NODE_1_1509617_1507902 or NODE_1_549108_547549 | -
ketol-acid reductoisomerase (2-Acetolactate) | H+ + NADPH + 2-Aceto-2-hydroxybutanoate <=> NADP + 2,3-Dihydroxy-3-methylvalerate | cytosol | 1.1.1.86, 1.1.1.89 | NODE_1_1062532_1061540 | -
(R)-2,3-Dihydroxy-3-methylpentanoate hydro-lyase | 2,3-Dihydroxy-3-methylvalerate => H2O + 3MOP | cytosol | 4.2.1.9 | NODE_1_2175182_2173518 or NODE_1_2269763_2271433 or NODE_1_2232440_2234140 | -
dihydroxy-acid dehydratase (2,3-dihydroxy-3-methylpentanoate) | 2,3-Dihydroxy-3-methylvalerate => H2O + (R)-2-Oxo-3-methylpentanoate | cytosol | 4.2.1.9 | NODE_1_2175182_2173518 or NODE_1_2269763_2271433 or NODE_1_2232440_2234140 | -
pyruvate:pyruvate acetaldehydetransferase (decarboxylating) | H+ + 2 Pyruvate => CO2 + (2S)-2-hydroxy-2-methyl-3-oxobutanoate | cytosol | 2.2.1.6, 4.1.3.18 | NODE_1_1509617_1507902 or NODE_1_549108_547549 | -

Genes: NODE_1_1509617_1507902, NODE_1_549108_547549, NODE_2_61797_60853, NODE_2_60617_59652, NODE_1_1031258_1030212, NODE_1_2175182_2173518, NODE_1_2269763_2271433, NODE_1_2232440_2234140, NODE_1_2120036_2118780, NODE_1_2039360_2038077, NODE_1_1062532_1061540